Amino sugar and nucleotide sugar metabolism in an organism or community that the file does not name
Subsystem of bin48.fa_assembly.RAST.mdl (vicru93/Community-scale-metabolic-modelling-in-AD), a genome-scale metabolic model of an organism or community that the file does not name. It holds 10 reactions and 10 genes.
The model file names no subsystems; reactions are grouped by the subsystem or pathway that their identifiers have in BiGG, VMH, KEGG or MetaCyc, so a group may be only a fragment of its pathway.

- H2O + MurNAc 6-phosphate <=> H+ + D-Lactate + N-Acetyl-D-glucosamine 6-phosphate in the cytosol. N-acetylmuramate 6-phosphate hydro-lyase (N-acetyl-D-glucosamine 6-phosphate forming) (EC 4.2.1.126), encoded by bin48.fa_assembly.RAST.CDS.98.
- H2O + N-Acetyl-D-glucosamine 6-phosphate <=> Acetate + D-Glucosamine phosphate in the cytosol. N-Acetyl-D-glucosamine-6-phosphate amidohydrolase (EC 3.5.1.25), encoded by bin48.fa_assembly.RAST.CDS.944_mRNA and bin48.fa_assembly.RAST.CDS.944.
- H2O + D-Glucosamine phosphate => NH3 + D-fructose-6-phosphate in the cytosol. D-glucosamine-6-phosphate aminohydrolase (ketol isomerizing) (EC 3.5.99.6), encoded by bin48.fa_assembly.RAST.CDS.89_mRNA and bin48.fa_assembly.RAST.CDS.89.
- D-Glucosamine1-phosphate <=> D-Glucosamine phosphate in the cytosol. D-Glucosamine 1-phosphate 1,6-phosphomutase (EC 5.4.2.10), encoded by bin48.fa_assembly.RAST.CDS.1182.
- N-Acetyl-D-glucosamine 6-phosphate => N-Acetyl-D-glucosamine1-phosphate in the cytosol. N-Acetyl-D-glucosamine 1-phosphate 1,6-phosphomutase (EC 5.4.2.3), no gene assigned.
- UTP + N-Acetyl-D-glucosamine1-phosphate => PPi + UDP-N-acetylglucosamine in the cytosol. UTP:N-acetyl-alpha-D-glucosamine-1-phosphate uridylyltransferase (EC 2.7.7.23), no gene assigned.
- H2O + 2 NAD + UDP-N-acetylglucosamine <=> 2 NADH + 3 H+ + UDP-N-acetyl-D-glucosaminouronate in the cytosol. UDP-N-acetyl-D-glucosamine:NAD+ 6-oxidoreductase (EC 1.1.1.136), encoded by bin48.fa_assembly.RAST.CDS.2478_mRNA and bin48.fa_assembly.RAST.CDS.2478.
- UDP-N-acetylglucosamine + Phosphoenolpyruvate => Phosphate + UDP-N-acetylglucosamine enolpyruvate in the cytosol. Phosphoenolpyruvate:UDP-N-acetyl-D-glucosamine 1-carboxyvinyl-transferase (EC 2.5.1.7), no gene assigned.
- UDP-N-acetylglucosamine enolpyruvate + NADPH + H+ => NADP + UDP-MurNAc in the cytosol. UDP-N-acetylmuramate:NADP+ oxidoreductase (EC 1.3.1.98, 1.1.1.158), no gene assigned.
- H2O + Chitobiose => 2 N-Acetyl-D-glucosamine in the cytosol. chitobiose N-acetylglucosaminohydrolase (EC 3.2.1.52), encoded by bin48.fa_assembly.RAST.CDS.1915_mRNA and bin48.fa_assembly.RAST.CDS.1915.

Genes: bin48.fa_assembly.RAST.CDS.944_mRNA, bin48.fa_assembly.RAST.CDS.944, bin48.fa_assembly.RAST.CDS.98, bin48.fa_assembly.RAST.CDS.89_mRNA, bin48.fa_assembly.RAST.CDS.89, bin48.fa_assembly.RAST.CDS.1915_mRNA, bin48.fa_assembly.RAST.CDS.1915, bin48.fa_assembly.RAST.CDS.2478_mRNA, bin48.fa_assembly.RAST.CDS.2478, bin48.fa_assembly.RAST.CDS.1182